AGORA2 Stenotrophomonas maltophilia RR 10: genome-scale metabolic model of Stenotrophomonas maltophilia RR 10 (version 2.01)
AGORA2 reconstructs the metabolism of human-associated microbes: drafts from KBase/ModelSEED refined with the DEMETER pipeline (Heinken et al. 2023, PMID 36658342).

The model has 1710 reactions, 1745 metabolites and 1099 genes. Metabolites by compartment: cytosol 1513, extracellular space 116, periplasm 116.

Subsystems (reactions, genes):
- Transport, periplasmatic: 223, 0
- Glycerophospholipid metabolism: 195, 63
- Exchange/demand reaction: 125, 103
- Fatty acid synthesis: 111, 26
- Nucleotide interconversion: 52, 54
- Xenobiotics metabolism: 48, 60
- Valine, leucine, and isoleucine metabolism: 45, 47
- Arginine and proline metabolism: 32, 53
- Fatty acid oxidation: 30, 28
- Folate metabolism: 30, 43
- Lipopolysaccharide biosynthesis: 30, 21
- Methionine and cysteine metabolism: 28, 36
- Glycolysis/gluconeogenesis: 28, 46
- Glycine, serine, alanine, and threonine metabolism: 25, 52
- Flavonoid, isoflavonoid, and polyphenol metabolism: 24, 36
- Cell wall biosynthesis: 23, 22
- Histidine metabolism: 21, 32
- Terpenoid backbone biosynthesis: 21, 18
- Pentose phosphate pathway: 21, 27
- Pyruvate metabolism: 20, 31
- Citric acid cycle: 20, 27
- Ubiquinone and other terpenoid-quinone biosynthesis: 19, 10
- Tryptophan metabolism: 19, 41
- Peptide metabolism: 19, 8
- Reactions with no subsystem: 18, 11
- Phenylalanine metabolism: 18, 32
- NAD metabolism: 18, 22
- Pyrimidine catabolism: 16, 23
- Miscellaneous: 16, 34
- Vitamin B6 metabolism: 15, 19
- Vitamin B12 metabolism: 14, 7
- Aminosugar metabolism: 14, 22
- Propanoate metabolism: 13, 23
- Pentose and glucuronate interconversions: 13, 25
- Vitamin B2 metabolism: 13, 18
- Lysine metabolism: 12, 21
- Fructose and mannose metabolism: 12, 20
- Glyoxylate and dicarboxylate metabolism: 11, 21
- Glutathione metabolism: 11, 26
- Purine synthesis: 11, 20
- Alanine and aspartate metabolism: 11, 25
- Glutamate metabolism: 11, 14
- Starch and sucrose metabolism: 11, 15
- Beta-alanine metabolism: 10, 20
- CoA synthesis: 10, 15
- Purine catabolism: 10, 24
- Tyrosine metabolism: 9, 46
- Urea cycle: 9, 21
- Pyrimidine synthesis: 9, 30
- Heme synthesis: 9, 10
- N-glycan degradation: 8, 14
- Sulfur metabolism: 8, 18
- Thiamine metabolism: 8, 15
- Inositol phosphate metabolism: 8, 9
- Galactose metabolism: 7, 8
- Butanoate metabolism: 6, 13
- Sphingolipid metabolism: 6, 5
- Drug metabolism: 6, 3
- Aminobenzoate degradation: 5, 15
- Methane metabolism: 5, 8
- Nucleotide sugar metabolism: 5, 6
- Biotin metabolism: 5, 9
- Cholesterol metabolism: 5, 8
- O-glycan degradation: 5, 6
- Others: 5, 13
- Unassigned: 5, 7
- Plant polysaccharide degradation: 4, 4
- Nucleotide salvage pathway: 4, 8
- Phenylpropanoid biosynthesis: 4, 2
- Bile acid metabolism: 4, 4
- Benzoate degradation: 3, 4
- Zeatin biosynthesis: 3, 3
- Fluorobenzoate degradation: 3, 1
- Clavulanic acid biosynthesis: 3, 1
- Fatty acid biosynthesis: 3, 3
- Taurine and hypotaurine metabolism: 3, 4
- Selenoamino acid metabolism: 3, 8
- ROS detoxification: 3, 16
- Chlorocyclohexane and chlorobenzene degradation: 2, 1
- Toluene degradation: 2, 4
- Carbon fixation pathways in prokaryotes: 2, 10
- Steroid metabolism: 2, 4
- Polyketide sugar unit biosynthesis: 2, 4
- Squalene and cholesterol synthesis: 2, 5
- tRNA Charging: 2, 3
- Geraniol degradation: 2, 7
- Tetrahydrobiopterin metabolism: 2, 2
- Limonene and pinene degradation: 2, 4
- Vitamin A metabolism: 2, 8
- Bile acid synthesis: 2, 8
- Ether lipid metabolism: 1, 1
- Transport, extracellular: 1, 0
- C5-branched dibasic acid metabolism: 1, 2
- Caffeine metabolism: 1, 2
- Diphthamide synthesis: 1, 2
- Arachidonic acid metabolism: 1, 6
- Biosynthesis of siderophore group nonribosomal peptides: 1, 4
- Ascorbate and aldarate metabolism: 1, 1
- Primary amine metabolism: 1, 1
- Naphthalene degradation: 1, 1
- Cyanoamino acid metabolism: 1, 2
- Oxidative phosphorylation: 1, 3
- Phosphonate and phosphinate metabolism: 1, 2
- Porphyrin and chlorophyll metabolism: 1, 2
- Isoquinoline alkaloid biosynthesis: 1, 2
- Carbon fixation in photosynthetic organisms: 1, 1